Taurine and hypotaurine metabolism - Pseudomonas putida HB3267
KEGG pathway ppuh00430
Organism: Pseudomonas putida HB3267 (Prokaryotes > Bacteria > other Gammaproteobacteria > Pseudomonas)
The steps and any description are KEGG's general ones. This genome's genes are matched to them by orthology.
Class: Metabolism > Metabolism of other amino acids

Reactions
* Acetyl-CoA <=> Acetyl phosphate. Acetyl-CoA + Orthophosphate <=> CoA + Acetyl phosphate (R00230, EC 2.3.1.8). Catalysed by phosphate acetyltransferase: B479_04360.
* L-Glutamate => 2-Oxoglutarate. L-Glutamate + NAD+ + H2O <=> 2-Oxoglutarate + Ammonia + NADH + H+ (R00243, EC 1.4.1.2). Catalysed by glutamate dehydrogenase: B479_08015.
* Taurine => 5-L-Glutamyl-taurine. (5-L-Glutamyl)-peptide + Taurine <=> Peptide + 5-L-Glutamyl-taurine (R01687, EC 2.3.2.2). Catalysed by gamma-glutamyltranspeptidase / glutathione hydrolase: B479_22575, B479_15055.
* Taurine => Aminoacetaldehyde + Sulfite. Taurine + 2-Oxoglutarate + Oxygen <=> Sulfite + Aminoacetaldehyde + Succinate + CO2 (R05320, EC 1.14.11.17). Catalysed by taurine dioxygenase: tauD (B479_01580).
